One subsystem of NT5007 (franciscozorrilla/melanie_screen_GEMs), a genome-scale metabolic model of an organism or community that the file does not name: 3 reactions and 4 genes.
The model file names no subsystems; reactions are grouped by the subsystem or pathway that their identifiers have in BiGG, VMH, KEGG or MetaCyc, so a group may be only a fragment of its pathway.

1. Inorganic diphosphatase, EC 3.6.1.1
   H2O + Diphosphate -> H+ + 2 Phosphate  (cytosol)
   Genes: NZ_WBOA01000001_1_549 or NZ_WBOA01000002_1_393

2. Phosphoenolpyruvate carboxylase, EC 4.1.1.31
   CO2 + H2O + Phosphoenolpyruvate -> H+ + Oxaloacetate + Phosphate  (cytosol)
   Genes: NZ_WBOA01000001_1_468

3. Phosphoenolpyruvate carboxykinase, EC 4.1.1.49
   ATP + Oxaloacetate -> ADP + CO2 + Phosphoenolpyruvate  (cytosol)
   Genes: NZ_WBOA01000002_1_252

Subsystem: Anaplerotic Reactions